16bestgem Ectocarpus sp7: L-tyrosine degradation III
Organism: Ectocarpus
3 reactions and 13 genes.

1. 4-Hydroxyphenylethanol:NAD+ oxidoreductase
   H+ + (4-hydroxyphenyl)acetaldehyde + NADH → 4-tyrosol + NAD+  (cytosol)
   Genes: (Ec_16_001960_1 and Ec_16_001960_2) or (Ec_03_002970_1)

2. L-tyrosine:pyruvate aminotransferase
   L-tyrosine + pyruvate ⇌ 3-(4-hydroxyphenyl)pyruvate + L-alanine  (cytosol)
   Genes: (Ec_00_001230_1) or (Ec_01_007480_1)

3. L-Tyrosine:2-oxoglutarate aminotransferase
   L-tyrosine + 2-oxoglutarate ⇌ 3-(4-hydroxyphenyl)pyruvate + L-glutamate  (cytosol)
   Genes: (Ec_03_003270_1) or (Ec_12_000850_2 and Ec_12_000850_1) or (Ec_09_004540_1) or (Ec_23_003500_1) or (Ec_27_003130_1) or (Ec_06_001940_1) or (Ec_14_005830_1)

Genes: Ec_16_001960_1, Ec_16_001960_2, Ec_03_002970_1, Ec_00_001230_1, Ec_01_007480_1, Ec_03_003270_1, Ec_12_000850_2, Ec_12_000850_1, Ec_09_004540_1, Ec_23_003500_1, Ec_27_003130_1, Ec_06_001940_1, Ec_14_005830_1